Path2Models BMID000000141042: genome-scale metabolic model of Pseudomonas fluorescens F113
Generated automatically from KEGG and MetaCyc with the SuBliMinaL Toolbox for the Path2Models project (PMID 24180668). The file also holds 2164 placeholder transport steps without genes, one for each metabolite, which are not listed.

The model has 2285 reactions, 4264 metabolites and 1930 genes. Metabolites by compartment: intracellular 2116, extracellular 2115, biomass 33.
The model assigns no subsystems; reactions are grouped by the KEGG pathway of their KEGG reaction, so a group may be only a fragment of its pathway. Arrows are two-way because the pipeline did not curate directions.

Subsystems (reactions, genes):
- Reactions with no subsystem: 844, 587
- Purine metabolism: 102, 117
- Arginine and proline metabolism: 72, 137
- Pyrimidine metabolism: 66, 60
- Porphyrin and chlorophyll metabolism: 56, 62
- Pyruvate metabolism: 45, 99
- Glycolysis / Gluconeogenesis: 43, 86
- Glycine, serine and threonine metabolism: 43, 103
- Fatty acid biosynthesis: 43, 35
- Amino sugar and nucleotide sugar metabolism: 41, 59
- Glyoxylate and dicarboxylate metabolism: 39, 96
- Cysteine and methionine metabolism: 36, 58
- Pentose phosphate pathway: 35, 43
- Valine, leucine and isoleucine degradation: 34, 52
- Butanoate metabolism: 34, 74
- Phenylalanine, tyrosine and tryptophan biosynthesis: 33, 57
- Alanine, aspartate and glutamate metabolism: 32, 68
- Methane metabolism: 31, 77
- Starch and sucrose metabolism: 31, 37
- Fatty acid degradation: 31, 61
- Carbon fixation pathways in prokaryotes: 30, 92
- Tyrosine metabolism: 30, 51
- Benzoate degradation: 28, 87
- Nitrogen metabolism: 28, 50
- One carbon pool by folate: 27, 35
- Phenylalanine metabolism: 27, 69
- Nicotinate and nicotinamide metabolism: 27, 30
- Folate biosynthesis: 27, 30
- Citrate cycle (TCA cycle): 26, 46
- Aminoacyl-tRNA biosynthesis: 26, 43
- Ubiquinone and other terpenoid-quinone biosynthesis: 25, 27
- Propanoate metabolism: 24, 51
- Valine, leucine and isoleucine biosynthesis: 24, 32
- Pantothenate and CoA biosynthesis: 23, 35
- Lysine degradation: 22, 43
- Glycerophospholipid metabolism: 21, 42
- Histidine metabolism: 21, 39
- Fructose and mannose metabolism: 20, 27
- Glutathione metabolism: 20, 42
- Fatty acid elongation: 20, 26
- Carbon fixation in photosynthetic organisms: 19, 36
- Terpenoid backbone biosynthesis: 19, 26
- Tryptophan metabolism: 18, 48
- Lipopolysaccharide biosynthesis: 18, 26
- Vitamin B6 metabolism: 18, 17
- Xylene degradation: 17, 21
- Biotin metabolism: 17, 26
- Inositol phosphate metabolism: 16, 20
- Aminobenzoate degradation: 16, 29
- Lysine biosynthesis: 16, 35
- Sulfur metabolism: 15, 22
- Peptidoglycan biosynthesis: 14, 20
- Galactose metabolism: 13, 18
- beta-Alanine metabolism: 13, 32
- Toluene degradation: 13, 20
- Riboflavin metabolism: 13, 21
- Ascorbate and aldarate metabolism: 12, 22
- Biosynthesis of unsaturated fatty acids: 12, 26
- Cyanoamino acid metabolism: 12, 23
- Fluorobenzoate degradation: 11, 8
- Glycerolipid metabolism: 10, 25
- Dioxin degradation: 10, 18
- Thiamine metabolism: 10, 10
- alpha-Linolenic acid metabolism: 10, 15
- Styrene degradation: 9, 21
- Chloroalkane and chloroalkene degradation: 9, 15
- Streptomycin biosynthesis: 9, 17
- Steroid degradation: 9, 4
- Chlorocyclohexane and chlorobenzene degradation: 8, 13
- Selenocompound metabolism: 8, 11
- D-Glutamine and D-glutamate metabolism: 7, 25
- Tropane, piperidine and pyridine alkaloid biosynthesis: 7, 19
- Pentose and glucuronate interconversions: 6, 13
- Atrazine degradation: 6, 7
- Taurine and hypotaurine metabolism: 6, 17
- Geraniol degradation: 6, 10
- C5-Branched dibasic acid metabolism: 6, 14
- Phenylpropanoid biosynthesis: 6, 4
- Synthesis and degradation of ketone bodies: 5, 16
- Phosphonate and phosphinate metabolism: 5, 6
- Lipoic acid metabolism: 5, 3
- Limonene and pinene degradation: 5, 8
- Caprolactam degradation: 4, 12
- Polyketide sugar unit biosynthesis: 4, 10
- Biosynthesis of siderophore group nonribosomal peptides: 4, 7
- Primary bile acid biosynthesis: 4, 2
- Glucosinolate biosynthesis: 3, 4
- Isoquinoline alkaloid biosynthesis: 3, 6
- Butirosin and neomycin biosynthesis: 3, 9
- Biosynthesis of vancomycin group antibiotics: 3, 3
- Arachidonic acid metabolism: 3, 7
- Naphthalene degradation: 3, 5
- Nitrotoluene degradation: 3, 2
- Retinol metabolism: 3, 6
- Novobiocin biosynthesis: 2, 5
- D-Alanine metabolism: 2, 4
- Penicillin and cephalosporin biosynthesis: 2, 3
- Linoleic acid metabolism: 2, 4
- Polycyclic aromatic hydrocarbon degradation: 1, 6
- Benzoxazinoid biosynthesis: 1, 1
- Tetracycline biosynthesis: 1, 5
- Aflatoxin biosynthesis: 1, 5
- Biosynthesis of type II polyketide products: 1, 5
- Zeatin biosynthesis: 1, 1
- N-Glycan biosynthesis: 1, 1
- Biosynthesis of ansamycins: 1, 1
- Drug metabolism - other enzymes: 1, 1
- Sesquiterpenoid and triterpenoid biosynthesis: 1, 0
- Insect hormone biosynthesis: 1, 0
- Ethylbenzene degradation: 1, 3

Biomass reaction BIOMASS_REACTION: glycine + L-tyrosine zwitterion + L-aspartate(1-) + L-lysinium(1+) + L-threonine zwitterion + L-isoleucine zwitterion + L-leucine zwitterion + L-valine zwitterion + L-argininium(1+) + L-asparagine zwitterion + glutamate(1-) + L-glutamine zwitterion + L-proline + L-histidine zwitterion + L-alanine zwitterion + L-serine + L-cysteine zwitterion + L-methionine zwitterion + L-phenylalanine + L-tryptophan zwitterion + AMP + GMP(3-) + CMP + UMP(2-) + dAMP + dGMP(2-) + dCMP(2-) + dTMP + glycogen + ATP => ADP + phosphate + biomass